One subsystem of iPN730 (itsamit/Lachancea-kluyveri), a genome-scale metabolic model of an organism or community that the file does not name: 19 reactions and 19 genes.
The model file names no subsystems; reactions are grouped by the subsystem or pathway that their identifiers have in BiGG, VMH, KEGG or MetaCyc, so a group may be only a fragment of its pathway.

reaction | equation | compartment | EC | gene rule | PMID
phosphoglucomutase | Glucose 1 phosphate <=> D glucose 6 phosphate | cytosol | 5.4.2.2, 5.4.2.5 | PCCGCIGL_03721 | -
Glucose 6 phosphate isomerase | D glucose 6 phosphate <=> beta D Glucose 6 phosphate | cytosol | 5.1.3.15, 5.3.1.9 | PCCGCIGL_07299 | -
Glucose 6 phosphate isomerase | beta D Glucose 6 phosphate <=> D fructose 6 phosphate | cytosol | 5.3.1.9 | PCCGCIGL_07299 | -
aldehyde dehydrogenase acetylaldehyde NAD mitochondrial | Acetaldehyde + H2O + NAD => Acetate + 2 H plus + NADH | mitochondria | 1.2.1.3, 1.2.1.5 | PCCGCIGL_03420 | -
acetyl CoA synthetase | Acetate + ATP + CoA => Acetyl_CoA + AMP + PPi | mitochondria | 6.2.1.1 | PCCGCIGL_03409 | -
Ethanol:NAD+ oxidoreductase | Acetaldehyde + H plus + NADH => Ethanol + NAD | mitochondria | 1.1.1.1, 1.1.1.71 | PCCGCIGL_03671 or PCCGCIGL_01252 | -
phosphoenolpyruvate carboxykinase | ATP + Oxaloacetate => ADP + CO2 + Phosphoenolpyruvate | cytosol | 4.1.1.49 | PCCGCIGL_04433 | -
enolase | 2 Phospho D glycerate <=> H2O + Phosphoenolpyruvate | cytosol | 4.2.1.11 | PCCGCIGL_06839 | -
pyruvate kinase | ADP + H plus + Phosphoenolpyruvate => ATP + Pyruvate | cytosol | 2.7.1.40 | PCCGCIGL_01421 | -
acetyl CoA synthetase | Acetate + ATP + CoA => Acetyl_CoA + AMP + PPi | peroxisome | 6.2.1.1 | PCCGCIGL_03409 | -
phosphoglycerate mutase | 2 Phospho D glycerate <=> 3_Phosphoglycerate | cytosol | 5.4.2.1, 5.4.2.11, 5.4.2.12 | PCCGCIGL_02083 or PCCGCIGL_06173 | -
phosphoglycerate kinase | 3_Phosphoglycerate + ATP <=> 1 3 Bisphospho D glycerate + ADP | cytosol | 2.7.2.3 | PCCGCIGL_03157 | -
glyceraldehyde 3 phosphate dehydrogenase | Glyceraldehyde3_phosphate + NAD + Phosphate <=> 1 3 Bisphospho D glycerate + H plus + NADH | cytosol | 1.2.1.12, 1.2.1.59 | PCCGCIGL_06538 | -
Diphosphoglyceromutase | 1 3 Bisphospho D glycerate <=> DPG + H plus | cytosol | 5.4.2.1, 5.4.2.4 | PCCGCIGL_06173 | -
Ethanol:NAD+ oxidoreductase | Ethanol + NAD <=> Acetaldehyde + H plus + NADH | cytosol | 1.1.1.1, 1.1.1.71 | PCCGCIGL_04824 or PCCGCIGL_02261 | -
aldehyde dehydrogenase acetaldehyde NADP | Acetaldehyde + H2O + NADP => Acetate + 2 H plus + NADPH | cytosol | 1.2.1.3, 1.2.1.4, 1.2.1.5 | PCCGCIGL_07318 | -
acetyl CoA synthetase | Acetate + ATP + CoA => Acetyl_CoA + AMP + PPi | cytosol | 6.2.1.1 | PCCGCIGL_07583 | -
triose phosphate isomerase | Glycerone_phosphate <=> Glyceraldehyde3_phosphate | cytosol | 5.3.1.1 | PCCGCIGL_02697 | -
aldehyde dehydrogenase acetylaldehyde NADP mitochondrial | Acetaldehyde + H2O + NADP => Acetate + 2 H plus + NADPH | mitochondria | 1.2.1.3, 1.2.1.4, 1.2.1.5 | PCCGCIGL_04998 or PCCGCIGL_03420 | -

Genes: PCCGCIGL_07583, PCCGCIGL_03721, PCCGCIGL_03409, PCCGCIGL_03420, PCCGCIGL_04433, PCCGCIGL_06839, PCCGCIGL_03157, PCCGCIGL_06538, PCCGCIGL_03671, PCCGCIGL_01252, PCCGCIGL_02083, PCCGCIGL_06173, PCCGCIGL_04824, PCCGCIGL_02261, PCCGCIGL_02697, PCCGCIGL_07318, PCCGCIGL_01421, PCCGCIGL_04998, PCCGCIGL_07299

Subsystem: Glycolysis / Gluconeogenesis